Organism: Homo sapiens
Category: Metabolic

## Description
A triglyceride (TG, triacylglycerol, TAG, or triacylglyceride) is an ester derived from glycerol and three fatty acids. Triglycerides are the main constituents of body fat in humans and other animals, as well as vegetable fat. They are also present in the blood to enable the bidirectional transference of adipose fat and blood glucose from the liver, and are a major component of human skin oils. (Wikipedia) De novo biosynthesis of triglycerides is also known as the phosphatidic acid pathway, and it is mainly associated with the liver and adipose tissue. All membrane-localized enzymes are coloured dark green in the image. First, dihydroxyacetone phosphate (or glycerone phosphate) from glycolysis is used by the cytosolic enzyme glycerol-3-phosphate dehydrogenase [NAD(+)] to synthesize sn-glycerol 3-phosphate. Second, the mitochondrial outer membrane enzyme glycerol-3-phosphate acyltransferase esterifies an acyl-group to the sn-1 position of sn-glycerol 3-phosphate to form 1-acyl-sn-glycerol 3-phosphate (lysophosphatidic acid or LPA). The next three steps are localized to the endoplasmic reticulum membrane. The enzyme 1-acyl-sn-glycerol-3-phosphate acyltransferase converts LPA into phosphatidic acid (1,2-diacyl-sn-glycerol 3-phosphate) by esterifying an acyl-group to the sn-2 position of the glycerol backbone. Next, magnesium-dependent phosphatidate phosphatase catalyzes the conversion of phosphatidic acid into diacylglycerol. Last, the enzyme diacylglycerol O-acyltransferase synthesizes triacylglycerol from diacylglycerol and a fatty acyl-CoA.

## Reactions
1. NADH + Dihydroxyacetone phosphate + Hydrogen Ion => NAD + Glycerol 3-phosphate; catalyst: Glycerol-3-phosphate dehydrogenase [NAD(+)], cytoplasmic (GPD1)
2. Isoeicosanoyl-CoA + Glycerol 3-phosphate => Coenzyme A + LPA(i-20:0/0:0); catalyst: Glycerol-3-phosphate acyltransferase 1, mitochondrial (GPAM)
3. LPA(i-20:0/0:0) + Isooctadecanoyl-CoA => Coenzyme A + PA(i-20:0/i-18:0); catalyst: 1-acyl-sn-glycerol-3-phosphate acyltransferase alpha (AGPAT1)
4. Water + PA(i-20:0/i-18:0) => DG(i-20:0/i-18:0/0:0) + Phosphate; catalyst: Phosphatidate phosphatase LPIN1 (LPIN1)
5. DG(i-20:0/i-18:0/0:0) + Octanoyl-CoA => Coenzyme A + TG(i-20:0/i-18:0/8:0); catalyst: Diacylglycerol O-acyltransferase 1 (DGAT1)

## Linked pathways
Glycolysis via Dihydroxyacetone phosphate

## Proteins
Glycerol-3-phosphate acyltransferase 1, mitochondrial (GPAM, Q9HCL2); Glycerol-3-phosphate dehydrogenase [NAD(+)], cytoplasmic (GPD1, P21695); 1-acyl-sn-glycerol-3-phosphate acyltransferase alpha (AGPAT1, Q99943); Diacylglycerol O-acyltransferase 1 (DGAT1, O75907); Phosphatidate phosphatase LPIN1 (LPIN1, Q14693)

## Metabolites
Coenzyme A; DG(i-20:0/i-18:0/0:0); Dihydroxyacetone phosphate; Glycerol 3-phosphate; Hydrogen Ion; Isoeicosanoyl-CoA; Isooctadecanoyl-CoA; LPA(i-20:0/0:0); NAD; NADH; Octanoyl-CoA; PA(i-20:0/i-18:0); Phosphate; TG(i-20:0/i-18:0/8:0); Water

## References
PMID 18238778, PMID 21873652, PMID 16214399, PMID 8944226, PMID 24549054, PMID 7772607, PMID 14702039, PMID 17974005

Pathway: De Novo Triacylglycerol Biosynthesis TG(i-20:0/i-18:0/8:0) (SMP0040545, PW041449)